Lipopolysaccharide biosynthesis in Prevotella amnii CRIS 21A A
Subsystem of AGORA2 Prevotella amnii CRIS 21A A, a genome-scale metabolic model of Prevotella amnii CRIS 21A A, version 2.01. It holds 30 reactions and 10 genes.
Reactions are grouped by the subsystem they have in other AGORA2 strains.

reaction | equation | compartment | EC | gene rule | PMID
3-deoxy-D-manno-octulosonic-acid 8-phosphate synthease, reversible | D-Arabinose 5-phosphate + H2O + Phosphoenolpyruvate <-> 3-Deoxy-D-manno-octulosonate 8-phosphate + phosphate | cytoplasm | 2.5.1.55 | kdsA | -
3-deoxy-manno-octulosonate-8-phosphatase | H2O + 3-Deoxy-D-manno-octulosonate 8-phosphate -> 3-Deoxy-D-manno-2-octulosonate + phosphate | cytoplasm | 3.1.3.45 | HMPREF9018_RS09465 | -
3-deoxy-manno-octulosonate cytidylyltransferase | CTP + 3-Deoxy-D-manno-2-octulosonate -> CMP-3-deoxy-D-manno-octulosonate + Diphosphate | cytoplasm | 2.7.7.38 | kdsB | -
3-deoxy-D-manno-octulosonic acid transferase | CMP-3-deoxy-D-manno-octulosonate + KDO-lipid IV(A) <-> CMP + H+ + KDO(2)-lipid IV(A) | cytoplasm | 2.4.99.13 | HMPREF9018_RS03015 | -
Endotoxin Synthesis (lauroyl transferase) | Dodecanoyl-ACP (n-C12:0ACP) + KDO(2)-lipid IV(A) -> acyl carrier protein + KDO(2)-lipid IV(A) with laurate | cytoplasm | 2.3.1.- | HMPREF9018_RS01685 | -
Endotoxin Synthesis (myristoyl transferase) | KDO(2)-lipid IV(A) with laurate + Myristoyl-ACP (n-C14:0ACP) -> acyl carrier protein + KDO(2)-lipid (A) | cytoplasm | 2.3.1.- | - | -
heptosyltransferase I (LPS core synthesis) | ADP-L-glycero-D-manno-heptose + KDO(2)-lipid (A) -> ADP + H+ + heptosyl-kdo2-lipidA | cytoplasm | 2.4.1.- | - | -
heptosyltransferase II (LPS core synthesis) | ADP-L-glycero-D-manno-heptose + heptosyl-kdo2-lipidA -> ADP + H+ + heptosyl-heptosyl-kdo2-lipidA | cytoplasm | 2.4.1.- | - | -
LPS heptose kinase I (LPS core synthesis) | ATP + heptosyl-heptosyl-kdo2-lipidA -> ADP + H+ + phospho-heptosyl-heptosyl-kdo2-lipidA | cytoplasm | 2.7.1.166 | - | -
heptosyltransferase III (LPS core synthesis) | ADP-L-glycero-D-manno-heptose + phospho-heptosyl-heptosyl-kdo2-lipidA -> ADP + H+ + heptosyl-phospho-heptosyl-heptosyl-kdo2-lipidA | cytoplasm | 2.4.1.- | - | -
LPS heptose kinase II (LPS core synthesis) | ATP + heptosyl-phospho-heptosyl-heptosyl-kdo2-lipidA -> ADP + H+ + phospho-heptosyl-phospho-heptosyl-heptosyl-kdo2-lipidA | cytoplasm | 2.7.1.167 | - | -
3-deoxy-D-manno-octulosonic acid transferase III (LPS core biosynthesis) | CMP-3-deoxy-D-manno-octulosonate + phospho-heptosyl-phospho-heptosyl-heptosyl-kdo2-lipidA -> CMP + H+ + kdo-phospho-heptosyl-phospho-heptosyl-heptosyl-kdo2-lipidA | cytoplasm | 2.4.99.12 | - | -
rhamnosyltransferase I (LPS core biosynthesis) | dTDP-L-rhamnose + kdo-phospho-heptosyl-phospho-heptosyl-heptosyl-kdo2-lipidA -> dTDP + H+ + inner core oligosaccharide lipid A (E coli) | cytoplasm | 2.4.1.- | - | -
glucosyltransferase I (LPS core synthesis) | inner core oligosaccharide lipid A (E coli) + UDPglucose -> glucosyl-inner core oligosaccharide lipid A + H+ + UDP | cytoplasm | 2.4.1.- | - | -
galactosyltransferase I (LPS core synthesis) | glucosyl-inner core oligosaccharide lipid A + UDPglucose -> galactosyl-glucosyl-inner core oligosaccharide lipid A + H+ + UDP | cytoplasm | 2.4.1.- | - | -
glucosyltransferase II (LPS core synthesis) | galactosyl-glucosyl-inner core oligosaccharide lipid A + UDPglucose -> glucosyl-galactosyl-glucosyl-inner core oligosaccharide lipid A + H+ + UDP | cytoplasm | 2.4.1.- | - | -
glucosyltransferase III (LPS core synthesis) | glucosyl-galactosyl-glucosyl-inner core oligosaccharide lipid A + UDPglucose -> glucosyl-glucosyl-galactosyl-glucosyl-inner core oligosaccharide lipid A + H+ + UDP | cytoplasm | 2.4.1.- | - | -
heptosyltransferase IV (LPS core synthesis) | ADP-L-glycero-D-manno-heptose + glucosyl-glucosyl-galactosyl-glucosyl-inner core oligosaccharide lipid A -> ADP + core oligosaccharide lipid A + H+ | cytoplasm | 2.4.1.56 | - | -
3-deoxy-D-manno-octulosonic acid transferase | CMP-3-deoxy-D-manno-octulosonate + 2,3,23-Tetrakis(beta-hydroxymyristoyl)-D-glucosaminyl-1,6-beta-D-glucosamine 1,4-bisphosphate -> CMP + H+ + KDO-lipid IV(A) | cytoplasm | 2.4.99.12 | HMPREF9018_RS03015 | -
sedoheptulose 7-phosphate isomerase (reversible) | Sedoheptulose 7-phosphate <-> D-Glycero-D-manno-heptose 7-phosphate | cytoplasm | 5.3.1.- | - | -
D-glycero-D-manno-heptose 7-phosphate kinase | ATP + D-Glycero-D-manno-heptose 7-phosphate -> ADP + D-Glycero-D-manno-heptose 1,7-bisphosphate + H+ | cytoplasm | 2.7.1.167, 2.7.7.70 | - | -
D-glycero-D-manno-heptose 1,7-bisphosphate phosphatase | D-Glycero-D-manno-heptose 1,7-bisphosphate + H2O -> D-Glycero-D-manno-heptose 1-phosphate + phosphate | cytoplasm | 3.1.3.82, 3.1.3.83 | - | -
D-glycero-D-manno-hepose 1-phosphate adenyltransferase | ATP + D-Glycero-D-manno-heptose 1-phosphate + H+ -> ADP-D-glycero-D-manno-heptose + Diphosphate | cytoplasm | 2.7.1.167, 2.7.7.70 | - | -
ADP-D-glycero-D-manno-heptose epimerase | ADP-D-glycero-D-manno-heptose -> ADP-L-glycero-D-manno-heptose | cytoplasm | 5.1.3.20 | - | -
dTDP-4-dehydrorhamnose reductase, reversible | dTDP-4-dehydro-6-deoxy-L-mannose(2-) + H+ + NADPH <-> dTDP-L-rhamnose + NADP+ | cytoplasm | 1.1.1.133 | rfbD | -
UDP-3-O-acetylglucosamine deacetylase | H2O + UDP-3-O-(3-hydroxytetradecanoyl)-N-acetylglucosamine -> Acetate + UDP-3-O-(3-hydroxytetradecanoyl)-D-glucosamine | cytoplasm | 3.5.1.108 | - | -
UDP-3-O-(3-hydroxymyristoyl)glucosamine acyltransferase | (R)-3-Hydroxytetradecanoyl-[acyl-carrier protein] + UDP-3-O-(3-hydroxytetradecanoyl)-D-glucosamine -> acyl carrier protein + H+ + UDP-2,3-bis(3-hydroxytetradecanoyl)glucosamine | cytoplasm | 2.3.1.191 | lpxD | -
Lipid A disaccaride synthase | 2,3-Bis(3-hydroxytetradecanoyl)-beta-D-glucosaminyl 1-phosphate + UDP-2,3-bis(3-hydroxytetradecanoyl)glucosamine -> H+ + Lipid A Disaccharide + UDP | cytoplasm | 2.4.1.182 | lpxB | -
Tetraacyldisaccharide 4kinase | ATP + Lipid A Disaccharide -> ADP + H+ + 2,3,23-Tetrakis(beta-hydroxymyristoyl)-D-glucosaminyl-1,6-beta-D-glucosamine 1,4-bisphosphate | cytoplasm | 2.7.1.130 | lpxK | -
UDP-sugar hydrolase | H2O + UDP-2,3-bis(3-hydroxytetradecanoyl)glucosamine -> 2 H+ + 2,3-Bis(3-hydroxytetradecanoyl)-beta-D-glucosaminyl 1-phosphate + UMP | cytoplasm | 3.6.1.45 | HMPREF9018_RS08720 | -